One subsystem of SalbSEED (Salb-GEM), a genome-scale metabolic model of Streptomyces albus J1074: 19 reactions and 10 genes.
The model file names no subsystems; reactions are grouped by the subsystem or pathway that their identifiers have in BiGG, VMH, KEGG or MetaCyc, so a group may be only a fragment of its pathway.

1. 1 1 dichloroethylene epoxide glutathione S chloroepoxyethyltransferase 2 S glutathionylacetyl chloride forming c, EC 2.5.1.18
   GSH + 2,2-Dichlorooxirane ⇌ H+ + Cl- + 2-(S-Glutathionyl)acetyl chloride  (cytosol_0)
   Genes: XNR_0272

2. chloroacetyl chloride glutathione S chloroacetyltransferase c, EC 2.5.1.18
   GSH + Chloroacetyl chloride ⇌ H+ + Cl- + S-(2-Chloroacetyl)glutathione  (cytosol_0)
   Genes: XNR_0272

3. 2 S glutathionylacetyl chloride glutathione 2 S glutathionylacetyltransferase c, EC 2.5.1.18
   GSH + 2-(S-Glutathionyl)acetyl chloride ⇌ H+ + Cl- + 2-(S-Glutathionyl)acetyl glutathione  (cytosol_0)
   Genes: XNR_0272

4. trichloroethene glutathione S 1 2 dichlorovinyltransferase c, EC 2.5.1.18
   GSH + TCE ⇌ H+ + Cl- + DCVG  (cytosol_0)
   Genes: XNR_0272

5. 1R glutathionyl 2R hydroxy 1 2 dihydronaphthalene glutathione lyase epoxide forming c, EC 2.5.1.18
   GSH + (1S,2R)-Naphthalene epoxide ⇌ (1R)-Glutathionyl-(2R)-hydroxy-1,2-dihydronaphthalene  (cytosol_0)
   Genes: XNR_0272

6. 1 nitro 7 hydroxy 8 glutathionyl 7 8 dihydronaphthalene glutathione lyase epoxide forming c, EC 2.5.1.18
   GSH + 1-Nitronaphthalene-7,8-oxide ⇌ 1-Nitro-7-hydroxy-8-glutathionyl-7,8-dihydronaphthalene  (cytosol_0)
   Genes: XNR_0272

7. 1 2 dibromoethane glutathione ethylenetransferase episulfonium forming c, EC 2.5.1.18
   GSH + 1,2-Dibromoethane ⇌ H+ + 2 HBr + Glutathione episulfonium ion  (cytosol_0)
   Genes: XNR_0272

8. 2 bromoacetaldehyde glutathione S formylmethyltransferase c, EC 2.5.1.18
   GSH + 2-Bromoacetaldehyde ⇌ H+ + HBr + S-(Formylmethyl)glutathione  (cytosol_0)
   Genes: XNR_0272

9. 1 nitro 7 glutathionyl 8 hydroxy 7 8 dihydronaphthalene glutathione lyase epoxide forming c, EC 2.5.1.18
   GSH + 1-Nitronaphthalene-7,8-oxide ⇌ 1-Nitro-7-glutathionyl-8-hydroxy-7,8-dihydronaphthalene  (cytosol_0)
   Genes: XNR_0272

10. 1R hydroxy 2R glutathionyl 1 2 dihydronaphthalene glutathione lyase epoxide forming c, EC 2.5.1.18
   GSH + (1R,2S)-Naphthalene epoxide ⇌ (1R)-Hydroxy-(2R)-glutathionyl-1,2-dihydronaphthalene  (cytosol_0)
   Genes: XNR_0272

11. 1 nitro 5 hydroxy 6 glutathionyl 5 6 dihydronaphthalene glutathione lyase epoxide forming c, EC 2.5.1.18
   GSH + 1-Nitronaphthalene-5,6-oxide ⇌ 1-Nitro-5-hydroxy-6-glutathionyl-5,6-dihydronaphthalene  (cytosol_0)
   Genes: XNR_0272

12. S 2 2 dichloro 1 hydroxyethyl glutathione 2 2 dichloroacetaldehyde lyase glutathione forming c, EC 2.5.1.18
   GSH + 2,2-Dichloroacetaldehyde ⇌ S-(2,2-Dichloro-1-hydroxy)ethyl glutathione  (cytosol_0)
   Genes: XNR_0272

13. 1 nitro 5 glutathionyl 6 hydroxy 5 6 dihydronaphthalene glutathione lyase epoxide forming c, EC 2.5.1.18
   GSH + 1-Nitronaphthalene-5,6-oxide ⇌ 1-Nitro-5-glutathionyl-6-hydroxy-5,6-dihydronaphthalene  (cytosol_0)
   Genes: XNR_0272

14. 3 4 dihydro 3 hydroxy 4 S glutathionyl bromobenzene glutathione lyase epoxide forming c, EC 2.5.1.18
   GSH + Bromobenzene-3,4-oxide ⇌ 3,4-Dihydro-3-hydroxy-4-S-glutathionyl bromobenzene  (cytosol_0)
   Genes: XNR_0272

15. 1S hydroxy 2S glutathionyl 1 2 dihydronaphthalene glutathione lyase epoxide forming c, EC 2.5.1.18
   GSH + (1S,2R)-Naphthalene epoxide ⇌ (1S)-Hydroxy-(2S)-glutathionyl-1,2-dihydronaphthalene  (cytosol_0)
   Genes: XNR_0272

16. Trichloroethanol:NAD+ oxidoreductase, EC 1.1.1.1
   NADH + H+ + Chloral hydrate ⇌ H2O + NAD + Trichloroethanol  (cytosol_0)
   Genes: XNR_5704 or XNR_1537 or XNR_3104 or XNR_5829 or XNR_4034 or XNR_3458 or XNR_0705 or XNR_4234 or XNR_5598

17. 7 8 dihydro 7 hydroxy 8 S glutathionyl benzoapyrene hydrolase c, EC 2.5.1.18
   GSH + Benzo[a]pyrene-7,8-diol ⇌ H2O + 7,8-Dihydro-7-hydroxy-8-S-glutathionyl-benzo[a]pyrene  (cytosol_0)
   Genes: XNR_0272

18. 2 3 dihydro 2 S glutathionyl 3 hydroxy bromobenzene glutathione lyase epoxide forming c, EC 2.5.1.18
   GSH + Bromobenzene-2,3-oxide ⇌ 2,3-Dihydro-2-S-glutathionyl-3-hydroxy bromobenzene  (cytosol_0)
   Genes: XNR_0272

19. 4 5 dihydro 4 hydroxy 5 S glutathionyl benzoapyrene glutathione lyase epoxide forming c, EC 2.5.1.18
   GSH + Benzo[a]pyrene-4,5-oxide ⇌ 4,5-Dihydro-4-hydroxy-5-S-glutathionyl-benzo[a]pyrene  (cytosol_0)
   Genes: XNR_0272

Subsystem: Metabolism of xenobiotics by cytochrome P450